One subsystem of Path2Models BMID000000142690, a genome-scale metabolic model of Bacillus amyloliquefaciens subsp. plantarum AS43.3: 16 reactions and 11 genes.
The model assigns no subsystems; reactions are grouped by the KEGG pathway of their KEGG reaction, so a group may be only a fragment of its pathway. Arrows are two-way because the pipeline did not curate directions.

reaction | equation | compartment | EC | gene rule | PMID
L-aspartate:oxygen oxidoreductase | H(+) + hydrogen peroxide + Iminoaspartate <=> dioxygen + L-aspartate(1-) | intracellular | 1.4.3.16 | B938_12880 | -
L-aspartate:NADP+ oxidoreductase (deaminating) | H(+) + H(+) + Iminoaspartate + NADPH <=> L-aspartate(1-) + NADP(+) | intracellular | 1.4.1.21 | B938_12880 | -
L-aspartate:NAD+ oxidoreductase (deaminating) | H(+) + H(+) + NADH(2-) + Iminoaspartate <=> L-aspartate(1-) + NAD(+) | intracellular | 1.4.1.21 | B938_12880 | -
deamido-NAD+:ammonia ligase (AMP-forming) | H(+) + diphosphate(3-) + AMP + NAD(+) <=> NH4(+) + ATP + deamido-NAD(2-) | intracellular | 6.3.1.5, 6.3.5.1 | B938_01440 | -
ATP:nicotinamide-nucleotide adenylyltransferase | H(+) + nicotinate beta-D-ribonucleotide + ATP <=> diphosphate(3-) + deamido-NAD(2-) | intracellular | 2.7.7.1, 2.7.7.18 | B938_12365 | -
Deamido-NAD+:L-glutamine amido-ligase (AMP-forming) | H2O + ATP + deamido-NAD(2-) + L-glutamine zwitterion <=> H(+) + diphosphate(3-) + AMP + NAD(+) + L-glutamate | intracellular | 6.3.1.5, 6.3.5.1 | B938_01440 | -
ATP:nicotinamide-nucleotide adenylyltransferase | H(+) + ATP + beta-nicotinamide D-ribonucleotide <=> diphosphate(3-) + NAD(+) | intracellular | 2.7.7.1, 2.7.7.18 | B938_12365 | -
ATP:NAD+ 2'-phosphotransferase | H(+) + NADP(+) + ADP <=> ATP + NAD(+) | intracellular | 2.7.1.23 | B938_05650 or B938_13700 | -
NADPH:NAD+ oxidoreductase | NADPH + NAD(+) <=> NADH(2-) + NADP(+) | intracellular | 1.6.1.1, 1.6.1.2 | B938_05650 or B938_13700 | -
Nicotinate-nucleotide:pyrophosphate phosphoribosyltransferase (carboxylating) | 2 H(+) + 5-phosphoribosyl diphosphate + quinolinate(2-) <=> diphosphate(3-) + CO(2) + nicotinate beta-D-ribonucleotide | intracellular | 2.4.2.19 | B938_12875 | -
Nicotinate D-ribonucleotide phosphohydrolase | nicotinate beta-D-ribonucleotide + H2O <=> beta-D-ribosylnicotinate + phosphate | intracellular | 3.1.3.5 | B938_04510 | -
Nicotinate D-ribonucleoside:orthophosphate ribosyltransferase | H(+) + nicotinate + alpha-D-ribose 1-phosphate(2-) <=> beta-D-ribosylnicotinate + phosphate | intracellular | 2.4.2.1 | B938_10065 or B938_11165 | -
Nicotinate D-ribonucleotide:diphosphate phosphoribosyltransferase | H(+) + nicotinate + 5-phosphoribosyl diphosphate <=> diphosphate(3-) + nicotinate beta-D-ribonucleotide | intracellular | 2.4.2.11 | B938_14750 | -
glycerone phosphate:iminosuccinate alkyltransferase (cyclizing) | Iminoaspartate + glycerone phosphate <=> 2 H2O + quinolinate(2-) + phosphate | intracellular | 2.5.1.72 | B938_12870 | -
Nicotinamide ribonucleotide phosphohydrolase | H2O + beta-nicotinamide D-ribonucleotide <=> beta-nicotinamide D-riboside + phosphate | intracellular | 3.1.3.5 | B938_04510 | -
N-Ribosylnicotinamide:orthophosphate ribosyltransferase | H(+) + nicotinamide + alpha-D-ribose 1-phosphate(2-) <=> beta-nicotinamide D-riboside + phosphate | intracellular | 2.4.2.1 | B938_10065 or B938_11165 | -

Subsystem: Nicotinate and nicotinamide metabolism